One subsystem of iRH830_famine.smbl (St659/SodalisFBAEvolution), a genome-scale metabolic model of an organism or community that the file does not name: 24 reactions.
The model file names no subsystems; reactions are grouped by the subsystem or pathway that their identifiers have in BiGG, VMH, KEGG or MetaCyc, so a group may be only a fragment of its pathway.

1. Phosphoribosylaminoimidazole carboxylase (mutase rxn), EC 5.4.99.18
   5-amino-1-(5-phospho-D-ribosyl)imidazole-4-carboxylate <=> 5-phosphoribosyl-5-carboxyaminoimidazole  (cytosol)

2. Aspartate carbamoyltransferase, EC 2.1.3.2
   L-Aspartate + Carbamoyl phosphate => N-Carbamoyl-L-aspartate + H+ + Phosphate  (cytosol)

3. Dihydroorotase, EC 3.5.2.3
   (S)-Dihydroorotate + H2O <=> N-Carbamoyl-L-aspartate + H+  (cytosol)

4. CTP synthase (glutamine), EC 6.3.4.2
   ATP C10H12N5O13P3 + L-Glutamine + H2O + UTP C9H11N2O15P3 => ADP C10H12N5O10P2 + CTP C9H12N3O14P3 + L-Glutamate + 2 H+ + Phosphate  (cytosol)

5. Dihydoorotic acid dehydrogenase (quinone8)
   (S)-Dihydroorotate + Ubiquinone-8 => Orotate C5H3N2O4 + Ubiquinol-8  (cytosol)

6. Orotate phosphoribosyltransferase, EC 2.4.2.10
   Orotidine 5'-phosphate + Diphosphate <=> Orotate C5H3N2O4 + 5-Phospho-alpha-D-ribose 1-diphosphate  (cytosol)

7. Glutamine phosphoribosyldiphosphate amidotransferase, EC 2.4.2.14
   L-Glutamine + H2O + 5-Phospho-alpha-D-ribose 1-diphosphate => L-Glutamate + Diphosphate + 5-Phospho-beta-D-ribosylamine  (cytosol)

8. Phosphoribosylglycinamide synthase, EC 6.3.4.13
   ATP C10H12N5O13P3 + Glycine + 5-Phospho-beta-D-ribosylamine <=> ADP C10H12N5O10P2 + N1-(5-Phospho-D-ribosyl)glycinamide + H+ + Phosphate  (cytosol)

9. Phosphoribosylglycinamide formyltransferase, EC 2.1.2.2
   10-Formyltetrahydrofolate + N1-(5-Phospho-D-ribosyl)glycinamide <=> N2-Formyl-N1-(5-phospho-D-ribosyl)glycinamide + H+ + 5,6,7,8-Tetrahydrofolate  (cytosol)

10. Phosphoribosylformylglycinamidine synthase, EC 6.3.5.3
   ATP C10H12N5O13P3 + N2-Formyl-N1-(5-phospho-D-ribosyl)glycinamide + L-Glutamine + H2O => ADP C10H12N5O10P2 + 2-(Formamido)-N1-(5-phospho-D-ribosyl)acetamidine + L-Glutamate + H+ + Phosphate  (cytosol)

11. Phosphoribosylaminoimidazole synthase, EC 6.3.3.1
   ATP C10H12N5O13P3 + 2-(Formamido)-N1-(5-phospho-D-ribosyl)acetamidine => ADP C10H12N5O10P2 + 5-amino-1-(5-phospho-D-ribosyl)imidazole + 2 H+ + Phosphate  (cytosol)

12. Phosphoribosylaminoimidazole carboxylase, EC 6.3.4.18
   5-amino-1-(5-phospho-D-ribosyl)imidazole + ATP C10H12N5O13P3 + Bicarbonate => 5-phosphoribosyl-5-carboxyaminoimidazole + ADP C10H12N5O10P2 + H+ + Phosphate  (cytosol)

13. Phosphoribosylaminoimidazolecarboxamide formyltransferase, EC 2.1.2.3
   10-Formyltetrahydrofolate + 5-Amino-1-(5-Phospho-D-ribosyl)imidazole-4-carboxamide <=> 5-Formamido-1-(5-phospho-D-ribosyl)imidazole-4-carboxamide + 5,6,7,8-Tetrahydrofolate  (cytosol)

14. IMP cyclohydrolase, EC 2.1.2.3, 3.5.4.10
   H2O + IMP C10H11N4O8P <=> 5-Formamido-1-(5-phospho-D-ribosyl)imidazole-4-carboxamide  (cytosol)

15. GAR transformylase-T, EC 2.1.2, 2.1.2.-
   ATP C10H12N5O13P3 + Formate + N1-(5-Phospho-D-ribosyl)glycinamide => ADP C10H12N5O10P2 + N2-Formyl-N1-(5-phospho-D-ribosyl)glycinamide + H+ + Phosphate  (cytosol)

16. Dihydroorotic acid (menaquinone-8)
   (S)-Dihydroorotate + Menaquinone 8 => Menaquinol 8 + Orotate C5H3N2O4  (cytosol)

17. Orotidine-5'-phosphate decarboxylase, EC 4.1.1.23
   H+ + Orotidine 5'-phosphate => CO2 + UMP C9H11N2O9P  (cytosol)

18. Phosphoribosylaminoimidazolesuccinocarboxamide synthase, EC 6.3.2.6
   5-amino-1-(5-phospho-D-ribosyl)imidazole-4-carboxylate + L-Aspartate + ATP C10H12N5O13P3 => (S)-2-[5-Amino-1-(5-phospho-D-ribosyl)imidazole-4-carboxamido]succinate + ADP C10H12N5O10P2 + H+ + Phosphate  (cytosol)

19. Adenylosuccinate lyase, EC 4.3.2.2
   (S)-2-[5-Amino-1-(5-phospho-D-ribosyl)imidazole-4-carboxamido]succinate <=> 5-Amino-1-(5-Phospho-D-ribosyl)imidazole-4-carboxamide + Fumarate  (cytosol)

20. Adenylsuccinate lyase, EC 4.3.2.2
   N6-(1,2-Dicarboxyethyl)-AMP <=> AMP C10H12N5O7P + Fumarate  (cytosol)

21. Adenylosuccinate synthase, EC 6.3.4.4
   L-Aspartate + GTP C10H12N5O14P3 + IMP C10H11N4O8P => N6-(1,2-Dicarboxyethyl)-AMP + GDP C10H12N5O11P2 + 2 H+ + Phosphate  (cytosol)

22. GMP reductase, EC 1.7.1.7
   GMP C10H12N5O8P + 2 H+ + NADPH => IMP C10H11N4O8P + NADP+ + Ammonium  (cytosol)

23. IMP dehydrogenase, EC 1.1.1.205
   H2O + IMP C10H11N4O8P + NAD+ => H+ + NADH + Xanthosine 5'-phosphate  (cytosol)

24. GMP synthase, EC 6.3.5.2
   ATP C10H12N5O13P3 + L-Glutamine + H2O + Xanthosine 5'-phosphate => AMP C10H12N5O7P + L-Glutamate + GMP C10H12N5O8P + 2 H+ + Diphosphate  (cytosol)

Subsystem: Purine and Pyrimidine Biosynthesis